# Galactose metabolism - Gluconobacter oxydans DSM 3504
KEGG pathway goy00052
Organism: Gluconobacter oxydans DSM 3504 (Prokaryotes > Bacteria > Alphaproteobacteria > Gluconobacter)
Projected from a reference pathway through KEGG orthologs, so not all of it need apply to this organism.
Class: Metabolism > Carbohydrate metabolism

Galactose degradation, Leloir pathway, galactose => alpha-D-glucose-1P (module M00632, partly present):
Step 1: D-Galactose <=> alpha-D-Galactose (R10619, EC 5.1.3.3). Catalysed by aldose 1-epimerase: mro (GLS_c08350).
Step 2: alpha-D-Galactose => alpha-D-Galactose 1-phosphate. Reaction R01092. No gene is listed for this step.
Step 3: alpha-D-Galactose 1-phosphate + UDP-glucose <=> UDP-alpha-D-galactose + D-Glucose 1-phosphate. Reaction R00955. No gene is listed for this step.
Step 4: UDP-alpha-D-galactose <=> UDP-glucose. UDP-glucose <=> UDP-alpha-D-galactose (R00291, EC 5.1.3.2). Catalysed by UDP-glucose 4-epimerase: galE (GLS_c14510).

Further reactions:
* alpha-D-Glucose <=> alpha-D-Glucose 6-phosphate. ATP + alpha-D-Glucose <=> ADP + alpha-D-Glucose 6-phosphate (R01786, EC 2.7.1.2). Catalysed by glucokinase: glk (GLS_c25190); glucokinase: GLS_c12730.
* D-Glucose 1-phosphate <=> UDP-glucose. UTP + D-Glucose 1-phosphate <=> Diphosphate + UDP-glucose (R00289, EC 2.7.7.9). Catalysed by UTP--glucose-1-phosphate uridylyltransferase: GLS_c00470.
* D-Glucose 1-phosphate <=> alpha-D-Glucose 6-phosphate (R00959, EC 5.4.2.2). Catalysed by phosphoglucomutase: celB (GLS_c05630).
